adenine and adenosine salvage V in an organism or community that the file does not name
Subsystem of output_orthofinder_from_IAI1 (PaulineGHG/aucomana), a genome-scale metabolic model of an organism or community that the file does not name. It holds 3 reactions and 3 genes.

1. adenosine deaminase
   adenosine + H+ + H2O -> inosine + ammonium  (cytosol)
   Genes: SF1648

2. inosine/guanosine kinase
   inosine + ATP -> H+ + IMP + ADP  (cytosol)
   Genes: SF0422

3. purine-nucleoside phosphorylase
   adenosine + phosphate <-> adenine + α-D-ribose-1-phosphate  (cytosol)
   Genes: SF4416

Genes: SF1648, SF4416, SF0422